# Cardiolipin Biosynthesis CL(13:0/i-16:0/18:0/a-25:0) (SMP0198042)

Organism: Homo sapiens
Category: Metabolite Pathway / Metabolic

## Description
Cardiolipin (CL) is an important component of the inner mitochondrial membrane where it constitutes about 20% of the total lipid composition. It is essential for the optimal function of numerous enzymes that are involved in mitochondrial energy metabolism (Wikipedia). Cardiolipin biosynthesis occurs mainly in the mitochondria, but there also exists an alternative synthesis route for CDP-diacylglycerol that takes place in the endoplasmic reticulum. This second route may supplement this pathway. All membrane-localized enzymes are coloured dark green in the image. First, dihydroxyacetone phosphate (or glycerone phosphate) from glycolysis is used by the cytosolic enzyme glycerol-3-phosphate dehydrogenase [NAD(+)] to synthesize sn-glycerol 3-phosphate. Second, the mitochondrial outer membrane enzyme glycerol-3-phosphate acyltransferase esterifies an acyl-group to the sn-1 position of sn-glycerol 3-phosphate to form 1-acyl-sn-glycerol 3-phosphate (lysophosphatidic acid or LPA). Third, the enzyme 1-acyl-sn-glycerol-3-phosphate acyltransferase converts LPA into phosphatidic acid (PA or 1,2-diacyl-sn-glycerol 3-phosphate) by esterifying an acyl-group to the sn-2 position of the glycerol backbone. PA is then transferred to the inner mitochondrial membrane to continue cardiolipin synthesis. Fourth, magnesium-dependent phosphatidate cytidylyltransferase catalyzes the conversion of PA into CDP-diacylglycerol. Fifth, CDP-diacylglycerol--glycerol-3-phosphate 3-phosphatidyltransferase synthesizes phosphatidylglycerophosphate (PGP). Sixth, phosphatidylglycerophosphatase and protein-tyrosine phosphatase dephosphorylates PGP to form phosphatidylglycerol (PG). Last, cardiolipin synthase catalyzes the synthesis of cardiolipin by transferring a phosphatidyl group from a second CDP-diacylglycerol to PG. It requires a divalent metal cation cofactor.

## References
PMID 16678169, PMID 21173190, PMID 22409430, PMID 18238778, PMID 24549054, PMID 7772607, PMID 14702039, PMID 17974005